L-tyrosine degradation I in an organism or community that the file does not name
Subsystem of AC (cumbof/muODE), a genome-scale metabolic model of an organism or community that the file does not name. It holds 12 reactions and 4 genes.

1. methionine aminotransferase, EC 2.6.1.1, 2.6.1.57, 2.6.1.5, 2.6.1.27
   L-Tyrosine + 4-methylthio 2-oxobutyrate <-> L-Methionine + p-hydroxyphenylpyruvate  (cytosol)
   Genes: CP102254_1_1375 or CP102254_1_2541 or CP102254_1_405 or CP102254_1_563

2. 2-keto-4-methylthiobutyrate transamination, EC 2.6.1.1, 2.6.1.57, 2.6.1.27
   L-Glutamate + 4-methylthio 2-oxobutyrate <-> 2-Oxoglutarate + L-Methionine  (cytosol)
   Genes: CP102254_1_1375 or CP102254_1_2541 or CP102254_1_405 or CP102254_1_563

3. L-Aspartate:2-oxoglutarate aminotransferase, EC 2.6.1.1, 2.6.1.57, 2.6.1.27
   2-Oxoglutarate + L-Aspartate <-> L-Glutamate + Oxaloacetate  (cytosol)
   Genes: CP102254_1_1375 or CP102254_1_2541 or CP102254_1_405 or CP102254_1_563

4. L-Tryptophan:2-oxoglutarate aminotransferase, EC 2.6.1.1, 2.6.1.57, 2.6.1.27
   2-Oxoglutarate + L-Tryptophan <-> L-Glutamate + Indolepyruvate  (cytosol)
   Genes: CP102254_1_1375 or CP102254_1_2541 or CP102254_1_405 or CP102254_1_563

5. L-Phenylalanine:2-oxoglutarate aminotransferase, EC 2.6.1.1, 2.6.1.57, 2.6.1.27
   2-Oxoglutarate + L-Phenylalanine <-> L-Glutamate + Phenylpyruvate  (cytosol)
   Genes: CP102254_1_1375 or CP102254_1_2541 or CP102254_1_405 or CP102254_1_563

6. L-Tyrosine:2-oxoglutarate aminotransferase, EC 2.6.1.1, 2.6.1.57, 2.6.1.27
   2-Oxoglutarate + L-Tyrosine <-> L-Glutamate + p-hydroxyphenylpyruvate  (cytosol)
   Genes: CP102254_1_1375 or CP102254_1_2541 or CP102254_1_405 or CP102254_1_563

7. L-Cysteine:2-oxoglutarate aminotransferase, EC 2.6.1.1, 2.6.1.57, 2.6.1.27
   2-Oxoglutarate + L-Cysteine <-> L-Glutamate + Mercaptopyruvate  (cytosol)
   Genes: CP102254_1_1375 or CP102254_1_2541 or CP102254_1_405 or CP102254_1_563

8. L-Cysteate:2-oxoglutarate aminotransferase, EC 2.6.1.1, 2.6.1.57, 2.6.1.27
   2-Oxoglutarate + L-Cysteate <-> L-Glutamate + 3-Sulfopyruvate  (cytosol)
   Genes: CP102254_1_1375 or CP102254_1_2541 or CP102254_1_405 or CP102254_1_563

9. 3-Sulfino-L-alanine:2-oxoglutarate aminotransferase, EC 2.6.1.1, 2.6.1.57, 2.6.1.27
   2-Oxoglutarate + 3-Sulfinoalanine <-> L-Glutamate + 3-Sulfinopyruvate  (cytosol)
   Genes: CP102254_1_1375 or CP102254_1_2541 or CP102254_1_405 or CP102254_1_563

10. 5-Hydroxy-L-tryptophan:2-oxoglutarate aminotransferase, EC 2.6.1.1, 2.6.1.57, 2.6.1.27
   2-Oxoglutarate + 5-Hydroxy-L-tryptophan <-> L-Glutamate + 5-Hydroxyindolepyruvate  (cytosol)
   Genes: CP102254_1_1375 or CP102254_1_2541 or CP102254_1_405 or CP102254_1_563

11. L-erythro-4-Hydroxyglutamate:2-oxoglutarate aminotransferase, EC 2.6.1.1, 2.6.1.57, 2.6.1.27
   2-Oxoglutarate + (2S,4R)-2-amino-4-hydroxypentanedioate <-> L-Glutamate + (2R)-2-hydroxy-4-oxopentanedioate  (cytosol)
   Genes: CP102254_1_1375 or CP102254_1_2541 or CP102254_1_405 or CP102254_1_563

12. L-arogenate:2-oxoglutarate aminotransferase, EC 2.6.1.1, 2.6.1.57, 2.6.1.27
   Oxaloacetate + Pretyrosine <-> L-Aspartate + Prephenate  (cytosol)
   Genes: CP102254_1_1375 or CP102254_1_2541 or CP102254_1_405 or CP102254_1_563

Genes: CP102254_1_1375, CP102254_1_2541, CP102254_1_405, CP102254_1_563